One subsystem of Path2Models BMID000000142234, a genome-scale metabolic model of Mannheimia haemolytica M42548: 6 reactions and 11 genes.
The model assigns no subsystems; reactions are grouped by the KEGG pathway of their KEGG reaction, so a group may be only a fragment of its pathway. Arrows are two-way because the pipeline did not curate directions.

reaction | equation | compartment | EC | gene rule | PMID
R07765 | H(+) + NADH(2-) + (2E)-Octadecenoyl-[acp] ⇌ Octadecanoyl-[acyl-carrier protein] + NAD(+) | intracellular | 1.3.1.93 | MHH_c19090 or MHH_c21740 | -
R07764 | H2O + (2E)-Octadecenoyl-[acp] ⇌ 3-Hydroxyoctadecanoyl-[acp] | intracellular | 4.2.1.134 | MHH_c16060 | -
R07763 | H(+) + 3-Oxostearoyl-[acp] + NADPH ⇌ 3-Hydroxyoctadecanoyl-[acp] + NADP(+) | intracellular | 1.1.1.100 | MHH_c02300 or MHH_c03800 | -
R07759 | H(+) + 3-oxooctadecanoyl-CoA(4-) + NADPH ⇌ 3-hydroxyoctadecanoyl-CoA(4-) + NADP(+) | intracellular | 1.1.1.-, 1.1.1.211, 1.1.1.330 | MHH_c02300 or MHH_c03800 | -
R07762 | CO(2) + 3-Oxostearoyl-[acp] + holo-[acyl-carrier protein] ⇌ carboxyacetyl-[acyl-carrier protein] + palmitoyl-[acyl-carrier protein] | intracellular | 2.3.1.179, 2.3.1.199, 2.3.1.41 | MHH_c03790 or MHH_c03830 or MHH_c27820 | -
Palmitoyl-CoA hydrolase | H2O + palmitoyl-CoA ⇌ H(+) + palmitate + CoA | intracellular | 3.1.2.2, 3.1.2.22 | MHH_c24340 or MHH_c14490 or MHH_c27350 | -

Genes: MHH_c19090, MHH_c21740, MHH_c16060, MHH_c03790, MHH_c03830, MHH_c27820, MHH_c02300, MHH_c03800, MHH_c24340, MHH_c14490, MHH_c27350

Subsystem: Biosynthesis of unsaturated fatty acids